Path2Models BMID000000142639: Phenylalanine, tyrosine and tryptophan biosynthesis
Organism: Chlamydia trachomatis L3/404/LN
17 reactions and 18 genes.
The model assigns no subsystems; reactions are grouped by the KEGG pathway of their KEGG reaction, so a group may be only a fragment of its pathway. Arrows are two-way because the pipeline did not curate directions.

- H2O + D-glyceraldehyde 3-phosphate + L-tryptophan zwitterion ⇌ L-serine + (1S,2R)-1-C-(indol-3-yl)glycerol 3-phosphate(2-) in the intracellular. L-serine hydro-lyase [adding 1-C-(indol-3-yl)glycerol 3-phosphate; L-tryptophan and glyceraldehyde-3-phosphate-forming] (EC 4.2.1.20), encoded by L3404_00170 or L3404_00171 or MetaCyc_GJU4_176_MONOMER.
- indole + D-glyceraldehyde 3-phosphate ⇌ (1S,2R)-1-C-(indol-3-yl)glycerol 3-phosphate(2-) in the intracellular. (1S,2R)-1-C-(indol-3-yl)glycerol 3-phosphate D-glyceraldehyde-3-phosphate-lyase (EC 4.1.2.8, 4.2.1.20), encoded by L3404_00171 or MetaCyc_GJU4_176_MONOMER.
- H(+) + 1-(2-carboxylatophenylamino)-1-deoxy-D-ribulose 5-phosphate(3-) ⇌ CO(2) + H2O + (1S,2R)-1-C-(indol-3-yl)glycerol 3-phosphate(2-) in the intracellular. 1-(2-Carboxyphenylamino)-1-deoxy-D-ribulose-5-phosphate carboxy-lyase(cyclizing) (EC 4.1.1.48), encoded by MetaCyc_GJU4_345_MONOMER.
- H2O + L-tryptophan zwitterion ⇌ indole + L-serine in the intracellular. L-serine hydro-lyase (adding indole; L-tryptophan-forming) (EC 4.2.1.122, 4.2.1.20), encoded by L3404_00170 or L3404_00171 or MetaCyc_GJU4_176_MONOMER.
- H2O + D-erythrose 4-phosphate(2-) + phosphoenolpyruvate ⇌ 7-phospho-2-dehydro-3-deoxy-D-arabino-heptonate + phosphate in the intracellular. Phosphoenolpyruvate:D-erythrose-4-phosphate C-(1-carboxyvinyl)transferase (phosphate hydrolysing, 2-carboxy-2-oxoethyl-forming) (EC 2.5.1.54, 4.1.2.15), encoded by L3404_00396 or MetaCyc_GJU4_403_MONOMER.
- (-)-3-dehydroquinate + phosphate ⇌ 7-phospho-2-dehydro-3-deoxy-D-arabino-heptonate in the intracellular. 2-Dehydro-3-deoxy-D-arabino-heptonate 7-phosphate phosphate-lyase (cyclyzing) (EC 4.2.3.4, 4.6.1.3), encoded by L3404_00383 or MetaCyc_GJU4_390_MONOMER.
- 3-phosphoshikimate + phosphoenolpyruvate ⇌ 5-O-(1-carboxylatovinyl)-3-phosphonatoshikimate + phosphate in the intracellular. Phosphoenolpyruvate:3-phosphoshikimate 5-O-(1-carboxyvinyl)-transferase (EC 2.5.1.19), encoded by L3404_00380 or MetaCyc_GJU4_387_MONOMER.
- chorismate(2-) + phosphate ⇌ 5-O-(1-carboxylatovinyl)-3-phosphonatoshikimate in the intracellular. 5-O-(1-Carboxyvinyl)-3-phosphoshikimate phosphate-lyase (chorismate-forming) (EC 4.2.3.5), encoded by L3404_00382 or MetaCyc_GJU4_389_MONOMER.
- H(+) + 3-phosphoshikimate + ADP ⇌ ATP + shikimate in the intracellular. ATP:shikimate 3-phosphotransferase (EC 2.7.1.71), encoded by L3404_00381 or MetaCyc_GJU4_388_MONOMER.
- H(+) + NADPH + 3-Dehydroshikimate ⇌ NADP(+) + shikimate in the intracellular. Shikimate:NADP+ 3-oxidoreductase (EC 1.1.1.25, 1.1.1.282), encoded by L3404_00384 or MetaCyc_GJU4_391_MONOMER.
- 3-Dehydroshikimate + pyrroloquinoline quinol(3-) ⇌ pyrroloquinoline quinone + shikimate in the intracellular. Shikimate:pyrroloquinoline-quinone 3-oxidoreductase (EC 1.1.5.8, 1.1.99.25), encoded by L3404_00384.
- H(+) + NADH(2-) + 3-Dehydroshikimate ⇌ shikimate + NAD(+) in the intracellular. shikimate:NAD+ 3-oxidoreductase (EC 1.1.1.-, 1.1.1.25, 1.1.1.282), encoded by L3404_00384.
- H2O + 3-Dehydroshikimate ⇌ (-)-3-dehydroquinate in the intracellular. 3-Dehydroquinate hydro-lyase (EC 4.2.1.10), encoded by L3404_00384 or MetaCyc_GJU4_391_MONOMER.
- anthranilate + 5-phosphoribosyl diphosphate ⇌ diphosphate(3-) + N-(5-phosphonato-beta-D-ribosyl)anthranilate in the intracellular. N-(5-Phospho-D-ribosyl)anthranilate:pyrophosphate phosphoribosyl-transferase (EC 2.4.2.18), no gene assigned.
- N-(5-phosphonato-beta-D-ribosyl)anthranilate ⇌ 1-(2-carboxylatophenylamino)-1-deoxy-D-ribulose 5-phosphate(3-) in the intracellular. N-(5-Phospho-beta-D-ribosyl)anthranilate ketol-isomerase (EC 5.3.1.24), encoded by L3404_00337 or MetaCyc_GJU4_345_MONOMER.
- 2-oxoglutarate + L-phenylalanine ⇌ keto-phenylpyruvate + L-glutamate in the intracellular. L-Phenylalanine:2-oxoglutarate aminotransferase (EC 2.6.1.1, 2.6.1.24, 2.6.1.42, 2.6.1.5, 2.6.1.57, 2.6.1.58, 2.6.1.60, 2.6.1.7, 2.6.1.9), encoded by MetaCyc_GJU4_672_MONOMER.
- H(+) + anthranilate + pyruvate + L-glutamate ⇌ chorismate(2-) + L-glutamine zwitterion in the intracellular. Chorismate pyruvate-lyase (amino-accepting) (EC 4.1.3.27), no gene assigned.

Genes: L3404_00170, L3404_00171, MetaCyc_GJU4_176_MONOMER, L3404_00396, MetaCyc_GJU4_403_MONOMER, L3404_00382, MetaCyc_GJU4_389_MONOMER, L3404_00337, MetaCyc_GJU4_345_MONOMER, L3404_00380, MetaCyc_GJU4_387_MONOMER, L3404_00381, MetaCyc_GJU4_388_MONOMER, L3404_00384, MetaCyc_GJU4_391_MONOMER, L3404_00383, MetaCyc_GJU4_390_MONOMER, MetaCyc_GJU4_672_MONOMER